A KEGG organism pathway
Organism: Neisseria mucosa ATCC 19696 (Prokaryotes > Bacteria > Betaproteobacteria > Neisseria)
The steps and any description are KEGG's general ones. This genome's genes are matched to them by orthology.

Reactions:
3-Hydroxyanthranilate => Cinnavalininate. 2 3-Hydroxyanthranilate + 4 Oxygen <=> Cinnavalininate + 2 Superoxide + 2 Hydrogen peroxide + 2 H+ (R02670, EC 1.11.1.6). Catalysed by catalase: NM96_08495.
Indole-3-acetaldehyde => Indole-3-acetate. Indole-3-acetaldehyde + NAD+ + H2O <=> Indole-3-acetate + NADH + H+ (R02678, EC 1.2.1.3). Catalysed by aldehyde dehydrogenase (NAD+): NM96_00780.
(Indol-3-yl)acetamide => Indole-3-acetate. (Indol-3-yl)acetamide + H2O <=> Indole-3-acetate + Ammonia (R03096, EC 3.5.1.4). Catalysed by amidase: NM96_10525.
2-Oxoadipate => Glutaryl-CoA. 2-Oxoadipate + CoA + NAD+ <=> Glutaryl-CoA + CO2 + NADH + H+ (R01933, EC 1.2.1.-). Catalysed by dihydrolipoyl dehydrogenase: lpdA (NM96_04030), lpdA (NM96_06930), NM96_08060; 2-oxoglutarate dehydrogenase E2 component (dihydrolipoamide succinyltransferase): NM96_06940.
5-Hydroxyindoleacetaldehyde => 5-Hydroxyindoleacetate. 5-Hydroxyindoleacetaldehyde + NAD+ + H2O <=> 5-Hydroxyindoleacetate + H+ + NADH (R04903, EC 1.2.1.3). Catalysed by aldehyde dehydrogenase (NAD+): NM96_00780.

This pathway is Tryptophan metabolism - Neisseria mucosa ATCC 19696.
KEGG pathway nmj00380
Class: Metabolism > Amino acid metabolism
